purinedegradationI(aerobic) in an organism or community that the file does not name
Subsystem of PlantCoreMetabolism v1.3.0 (NAMlab/PlantEd), a genome-scale metabolic model of an organism or community that the file does not name. It holds 6 reactions.

1. AMP-DEAMINASE-RXN:NIL (AMP_DEAMINASE_RXN_c_root), EC 3.5.4.6
   WATER + AMP -> 0.3 PROTON + AMMONIUM + IMP  (cytoplasm)

2. IMP-DEHYDROG-RXN:NIL (IMP_DEHYDROG_RXN_c_root), EC 1.1.1.205
   NAD + WATER + IMP -> 0.63 PROTON + NADH + XANTHOSINE-5-PHOSPHATE  (cytoplasm)

3. AMP-DEAMINASE-RXN:NIL (AMP_DEAMINASE_RXN_c_stem), EC 3.5.4.6
   WATER + AMP -> 0.3 PROTON + AMMONIUM + IMP  (cytoplasm)

4. IMP-DEHYDROG-RXN:NIL (IMP_DEHYDROG_RXN_c_stem), EC 1.1.1.205
   IMP + NAD + WATER -> NADH + XANTHOSINE-5-PHOSPHATE + 0.63 PROTON  (cytoplasm)

5. AMP-DEAMINASE-RXN:NIL (AMP_DEAMINASE_RXN_c_leaf), EC 3.5.4.6
   WATER + AMP -> 0.3 PROTON + AMMONIUM + IMP  (cytoplasm)

6. IMP-DEHYDROG-RXN:NIL (IMP_DEHYDROG_RXN_c_leaf), EC 1.1.1.205
   IMP + NAD + WATER -> NADH + XANTHOSINE-5-PHOSPHATE + 0.63 PROTON  (cytoplasm)